Polyprenyl Diphosphate Biosynthesis in an organism or community that the file does not name
Subsystem of 2015_07_29_model (marichards/methanococcus), a genome-scale metabolic model of an organism or community that the file does not name. It holds 4 reactions and 1 gene.

reaction | equation | compartment | EC | gene rule | PMID
GGTT | Isopentenyldiphosphate + Geranylgeranyl_diphosphate → PPi + All trans Pentaprenyl diphosphate C25H41O7P2 | cytosol | 2.5.1.81 | mmp0045 | -
PPTT | Isopentenyldiphosphate + All trans Pentaprenyl diphosphate C25H41O7P2 → PPi + all-trans-Hexaprenyl_diphosphate | cytosol | 2.5.1.33 | mmp0045 | -
trans-hexaprenyltranstransferase | Isopentenyldiphosphate + all-trans-Hexaprenyl_diphosphate ⇌ PPi + all-trans-Heptaprenyl_diphosphate | cytosol | 2.5.1.30 | mmp0045 | -
rxn12008 | Isopentenyldiphosphate + all-trans-Heptaprenyl_diphosphate → PPi + Farnesylfarnesylgeraniol | cytosol | 2.5.1.- | mmp0045 | -